AGORA2 Staphylococcus epidermidis NIH06004: O-glycan degradation
Organism: Staphylococcus epidermidis NIH06004
4 reactions and 1 gene.

1. GD1b synthase
   CMP-N-acetyl-beta-neuraminate(2-) + ganglioside GM1 ⇌ CMP + GD1b + H+  (cytosol)
   Genes: HMPREF1389_RS03480

2. GD2 synthase
   N-Acetyl-D-galactosaminyl-1,4-beta-N-acetylneuraminyl-2,3-alpha-D- galactosyl-1,4-beta-D-glucosylceramide + CMP-N-acetyl-beta-neuraminate(2-) ⇌ CMP + GD2 + H+  (cytosol)
   Genes: HMPREF1389_RS03480

3. GQ1 synthase
   CMP-N-acetyl-beta-neuraminate(2-) + GT1a ⇌ CMP + GQ1 + H+  (cytosol)
   Genes: HMPREF1389_RS03480

4. GT1b synthase
   CMP-N-acetyl-beta-neuraminate(2-) + N-acetylneuraminosyl-D-galactosyl-N-acetyl-D-galactosaminyl-(N-acetylneuraminosyl)-D-galactosyl-D-glucosylceramide dianion ⇌ CMP + GT1b + H+  (cytosol)
   Genes: HMPREF1389_RS03480